# De Novo Triacylglycerol Biosynthesis TG(16:0/20:3(8Z,11Z,14Z)/22:6(4Z,7Z,10Z,13Z,16Z,19Z)) (SMP0065391, PW066401)

Organism: Mus musculus
Category: Metabolic

## Description
A triglyceride (TG, triacylglycerol, TAG, or triacylglyceride) is an ester derived from glycerol and three fatty acids. Triglycerides are the main constituents of body fat in humans and other animals, as well as vegetable fat. They are also present in the blood to enable the bidirectional transference of adipose fat and blood glucose from the liver, and are a major component of human skin oils (Wikipedia). De novo biosynthesis of triglycerides is also known as the phosphatidic acid pathway, and it is mainly associated with the liver and adipose tissue. All membrane-localized enzymes are coloured dark green in the image. First, dihydroxyacetone phosphate (or glycerone phosphate) from glycolysis is used by the cytosolic enzyme glycerol-3-phosphate dehydrogenase [NAD(+)] to synthesize sn-glycerol 3-phosphate. Second, the mitochondrial outer membrane enzyme glycerol-3-phosphate acyltransferase esterifies an acyl-group to the sn-1 position of sn-glycerol 3-phosphate to form 1-acyl-sn-glycerol 3-phosphate (lysophosphatidic acid or LPA). The next three steps are localized to the endoplasmic reticulum membrane. The enzyme 1-acyl-sn-glycerol-3-phosphate acyltransferase converts LPA into phosphatidic acid (1,2-diacyl-sn-glycerol 3-phosphate) by esterifying an acyl-group to the sn-2 position of the glycerol backbone. Next, magnesium-dependent phosphatidate phosphatase catalyzes the conversion of phosphatidic acid into diacylglycerol. Last, the enzyme diacylglycerol O-acyltransferase synthesizes triacylglycerol from diacylglycerol and a fatty acyl-CoA.

## Proteins
Diacylglycerol O-acyltransferase 1 (Dgat1, Q9Z2A7); Glycerol-3-phosphate acyltransferase 1, mitochondrial (Gpam, Q61586); Phosphatidate phosphatase LPIN1 (Lpin1, Q91ZP3); 1-acyl-sn-glycerol-3-phosphate acyltransferase beta (Agpat2, Q8K3K7); Glycerol-3-phosphate dehydrogenase [NAD(+)], cytoplasmic (Gpd1, P13707)

## Metabolites
Coenzyme A; DG(16:0/20:3(8Z,11Z,14Z)/0:0); Dihomo-gamma-Linolenoyl-CoA; Dihydroxyacetone phosphate; Docosahexaenoyl-CoA; Glycerol 3-phosphate; Hydrogen Ion; LPA(16:0/0:0); NAD; NADH; PA(16:0/20:3(8Z,11Z,14Z)); Palmityl-CoA; Phosphate; TG(16:0/20:3(8Z,11Z,14Z)/22:6(4Z,7Z,10Z,13Z,16Z,19Z)); Water

## Steps
1. NADH + Dihydroxyacetone phosphate + Hydrogen Ion => NAD + Glycerol 3-phosphate; catalysed by Glycerol-3-phosphate dehydrogenase [NAD(+)], cytoplasmic (Gpd1)
2. Palmityl-CoA + Glycerol 3-phosphate => Coenzyme A + LPA(16:0/0:0); catalysed by Glycerol-3-phosphate acyltransferase 1, mitochondrial (Gpam)
3. Transport: LPA(16:0/0:0) [Mitochondrial Outer Membrane] => LPA(16:0/0:0) [Endoplasmic Reticulum Membrane]
4. Dihomo-gamma-Linolenoyl-CoA + LPA(16:0/0:0) => Coenzyme A + PA(16:0/20:3(8Z,11Z,14Z)); catalysed by 1-acyl-sn-glycerol-3-phosphate acyltransferase beta (Agpat2)
5. Water + PA(16:0/20:3(8Z,11Z,14Z)) => DG(16:0/20:3(8Z,11Z,14Z)/0:0) + Phosphate; catalysed by Phosphatidate phosphatase LPIN1 (Lpin1)
6. Docosahexaenoyl-CoA + DG(16:0/20:3(8Z,11Z,14Z)/0:0) => Coenzyme A + TG(16:0/20:3(8Z,11Z,14Z)/22:6(4Z,7Z,10Z,13Z,16Z,19Z)); catalysed by Diacylglycerol O-acyltransferase 1 (Dgat1)

## Linked pathways
Glycolysis via Dihydroxyacetone phosphate